UDP-N-acetylmuramoyl-pentapeptide biosynthesis III (meso-diaminopimelate containing) in an organism or community that the file does not name
Subsystem of output_orthofinder_from_IAI1 (PaulineGHG/aucomana), a genome-scale metabolic model of an organism or community that the file does not name. It holds 6 reactions and 7 genes.

1. D-alanine:D-alanine ligase
   2 D-alanine + ATP => H+ + D-alanyl-D-alanine + phosphate + ADP  (cytosol)
   Genes: (UTI89_C0101) or (UTI89_C0398)

2. UDP-N-acetylmuramoyl-L-alanyl-D-glutamyl-meso-2,6-diaminopimelate ligase
   UDP-N-acetyl-α-D-muramoyl-L-alanyl-γ-D-glutamyl-meso-2,6-diaminopimelate + ATP + D-alanyl-D-alanine => H+ + UDP-N-acetyl-α-D-muramoyl-L-alanyl-γ-D-glutamyl-meso-2,6-diaminopimeloyl-D-alanyl-D-alanine + phosphate + ADP  (cytosol)
   Genes: UTI89_C0095

3. UDP-N-acetylmuramoyl-L-alanyl-D-glutamate:meso- diaminopimelate ligase
   UDP-N-acetyl-α-D-muramoyl-L-alanyl-D-glutamate + ATP + meso-diaminopimelate => UDP-N-acetyl-α-D-muramoyl-L-alanyl-γ-D-glutamyl-meso-2,6-diaminopimelate + phosphate + ADP + H+  (cytosol)
   Genes: UTI89_C0094

4. UDP-N-acetylglucosamine 1-carboxyvinyltransferase
   UDP-N-acetyl-α-D-glucosamine + phosphoenolpyruvate => UDP-N-acetyl-α-D-glucosamine-enolpyruvate + phosphate  (cytosol)
   Genes: UTI89_C3623

5. UDP-N-acetylenolpyruvoylglucosamine reductase, FAD-binding
   H+ + NADPH + UDP-N-acetyl-α-D-glucosamine-enolpyruvate => NADP+ + UDP-N-acetyl-α-D-muramate  (cytosol)
   Genes: UTI89_C3804

6. UDP-N-acetylmuramate:L-alanine ligase
   L-alanine + ATP + UDP-N-acetyl-α-D-muramate => H+ + UDP-N-acetyl-α-D-muramoyl-L-alanine + phosphate + ADP  (cytosol)
   Genes: UTI89_C0100